Thiamine metabolism in an organism or community that the file does not name
Subsystem of 645462.3.PATRIC.KEGGprot.bhi (csbl/cdifficile_diet_interactions), a genome-scale metabolic model of an organism or community that the file does not name. It holds 9 reactions and 16 genes.
The model file names no subsystems; reactions are grouped by the subsystem or pathway that their identifiers have in BiGG, VMH, KEGG or MetaCyc, so a group may be only a fragment of its pathway.
Identifiers like cdc:CD196_1523 are KEGG genes, often of other species, which seem to stand in for this genome's matching genes.

reaction | equation | compartment | EC | gene rule | PMID
Hydroxyethylthiazole Kinase | ATP + 4-Methyl-5--2-hydroxyethyl-thiazole <=> ADP + 4-Methyl-5--2-phosphoethyl-thiazole + H+ | cytosol | 2.7.1.50 | cdc:CD196_1523 or bmet:BMMGA3_07545 or beo:BEH_07000 | -
Tmp-Ppase | 4-Amino-2-methyl-5-diphosphomethylpyrimidine + H+ + 4-Methyl-5--2-phosphoethyl-thiazole <=> Thiamine phosphate + PPi | cytosol | 2.5.1.3 | pbj:VN24_01925 or cdf:CD630_17060 or cdc:CD196_1524 | -
Rxnqt-4191.D | H2O + Thiamine phosphate => Thiamin + Phosphate + H+ | cytosol | 3.1.3.-, 3.1.3.100, 3.1.3.2 | psuu:Psuf_007680 or cdc:CD196_3166 or cpy:Cphy_1463 or llm:llmg_1854 or cdf:CD630_25760 | -
Thiamine Pyrophosphokinase | ATP + Thiamin <=> AMP + TPP + H+ | cytosol | 2.7.6.2 | cdc:CD196_2413 or jpo:G7058_02120 | -
Thiamin Diphosphate Phosphohydrolase | TPP + H2O <=> Phosphate + H+ + Thiamine phosphate | cytosol | 3.6.1.15 | psuu:Psuf_007680 or cdc:CD196_3166 or cpy:Cphy_1463 or cdf:CD630_25760 | -
1-Deoxy-D-Xylulose-5-Phosphate Synthase | Pyruvate + H+ + Glyceraldehyde3-phosphate => CO2 + 1-deoxy-D-xylulose5-phosphate | cytosol | 2.2.1.7 | cdc:CD196_1067 | -
Hydroxymethylpyrimidine Kinase (Phosphorylating) | Toxopyrimidine + ATP <=> ADP + H+ + 4-Amino-5-phosphomethyl-2-methylpyrimidine | cytosol | 2.7.1.49 | cdf:CD630_15990 | -
Hydroxymethylpyrimidine Phosphokinase | 4-Amino-5-phosphomethyl-2-methylpyrimidine + ATP <=> ADP + 4-Amino-2-methyl-5-diphosphomethylpyrimidine | cytosol | 2.7.4.7 | cdf:CD630_15990 | -
2-(2-carboxy-4-methylthiazol-5-yl)ethyl phosphate isomerase | (2R,5Z)-4-methyl-5-[2-(phosphonatooxy)ethylidene]-2,5-dihydro-1,3-thiazole-2-carboxylate => 2-(2-Carboxy-4-methylthiazol-5-yl)ethyl phosphate | cytosol | 5.3.99.10 | bthi:BTK_04255 | -

Genes: cdc:CD196_1523, bmet:BMMGA3_07545, beo:BEH_07000, pbj:VN24_01925, cdf:CD630_17060, cdc:CD196_1524, psuu:Psuf_007680, cdc:CD196_3166, cpy:Cphy_1463, llm:llmg_1854, cdf:CD630_25760, cdc:CD196_1067, cdc:CD196_2413, jpo:G7058_02120, cdf:CD630_15990, bthi:BTK_04255